One subsystem of AGORA2 Pseudoalteromonas arctica A 37 1 2, a genome-scale metabolic model of Pseudoalteromonas arctica A 37 1 2, version 2.01: 7 reactions and 6 genes.
Reactions are grouped by the subsystem they have in other AGORA2 strains.

reaction | equation | compartment | EC | gene rule | PMID
N-acetylglutamate synthase | Acetyl-CoA + L-glutamate => N-acetyl-L-glutamate(2-) + CoA + H+ | cytoplasm | 2.3.1.1 | argH [PARC_RS04120] | -
Acetylornithine deacetylase, reversible | N(2)-acetyl-L-ornithine + H2O <=> Acetate + Ornithine | cytoplasm | 3.5.1.14, 3.5.1.16 | argE [PARC_RS04095] | -
ornithine carbamoyltransferase | Carbamoyl phosphate + Ornithine <=> L-citrulline + H+ + phosphate | cytoplasm | 2.1.3.3 | PARC_RS04110 | -
Ornithine Decarboxylase | H+ + Ornithine => CO2 + Putrescine | cytoplasm | 4.1.1.17 | - | -
Spermidine Synthase | S-Adenosylmethioninamine + Putrescine => 5-Methylthioadenosine + H+ + Spermidine | cytoplasm | 2.5.1.16 | PARC_RS00210 or speE [PARC_RS16555] | -
N-acetyl-g-glutamyl-phosphate reductase | 2-acetamido-5-oxopentanoate + NADP+ + phosphate <=> N-acetyl-L-gamma-glutamyl phosphate(3-) + H+ + NADPH | cytoplasm | 1.2.1.38 | argC [PARC_RS04100] | -
L-Glutamate 5-Semialdehyde Dehydratase (Spontaneous) | L-Glutamate 5-semialdehyde => 1-Pyrroline-5-carboxylate + H2O + H+ | cytoplasm | - | - | -

Subsystem: Urea cycle